Gut microbiome atlas model msp_0175: Methane metabolism
Organism: Lachnospiraceae bacterium TF01-11 / [Clostridium] sp. CAG:122 (metagenomic species pangenome msp_0175)
6 reactions.
The model file names no subsystems; reactions are grouped by the subsystem or pathway that their identifiers have in BiGG, VMH, KEGG or MetaCyc, so a group may be only a fragment of its pathway.

- Coenzyme F420 + H2 -> Reduced coenzyme F420 in the cytosol. Hydrogen:(acceptor) oxidoreductase (EC 1.12.98.1), no gene assigned.
- H2O + Formylmethanofuran <-> Formate + Methanofuran in the cytosol. rxn07849 (EC 1.2.99.5), no gene assigned.
- NADP + Formate -> NADPH + CO2 in the cytosol. Formate:NADP+ oxidoreductase (EC 1.2.1.43), no gene assigned.
- ATP + D-fructose-6-phosphate -> ADP + D-fructose-1,6-bisphosphate in the cytosol. ATP:D-fructose-6-phosphate 1-phosphotransferase (EC 2.7.1.11), no gene assigned.
- H2O + D-fructose-1,6-bisphosphate -> Phosphate + H+ + D-fructose-6-phosphate in the cytosol. D-Fructose-1,6-bisphosphate 1-phosphohydrolase (EC 3.1.3.11), no gene assigned.
- D-fructose-1,6-bisphosphate <-> Glycerone-phosphate + Glyceraldehyde3-phosphate in the cytosol. D-Fructose-1,6-bisphosphate D-glyceraldehyde-3-phosphate-lyase (EC 4.1.2.13), no gene assigned.